Selenocompound metabolism - Rhizobium sp. SRDI969
KEGG pathway rhis00450
Organism: Rhizobium sp. SRDI969 (Prokaryotes > Bacteria > Alphaproteobacteria > Rhizobium)
The steps and any description are KEGG's general ones. This genome's genes are matched to them by orthology.
Only part of this genome's gene assignments is listed here.
Class: Metabolism > Metabolism of other amino acids

Reactions
L-Selenocysteine => L-Alanine + Hydrogen selenide. L-Selenocysteine + Reduced acceptor <=> Hydrogen selenide + L-Alanine + Acceptor (R03599, EC 4.4.1.16). Catalysed by cysteine desulfurase / selenocysteine lyase: N2A41_10785.
Selenate => Adenylyl selenate. ATP + Selenate <=> Diphosphate + Adenylyl selenate (R04929, EC 2.7.7.4). Catalysed by sulfate adenylyltransferase subunit 1: cysN (N2A41_05030); sulfate adenylyltransferase subunit 2: cysD (N2A41_05035).
Selenite => Hydrogen selenide. Hydrogen selenide + 3 NADP+ + 3 H2O <=> Selenite + 3 NADPH + 5 H+ (R03596, EC 1.8.1.9). Catalysed by thioredoxin reductase (NADPH): trxB (N2A41_14890).
Methylselenic acid => Methaneselenol. 2 NADPH + 2 H+ + Methylselenic acid <=> 2 NADP+ + 2 H2O + Methaneselenol (R09372, EC 1.8.1.9). Catalysed by thioredoxin reductase (NADPH): trxB.
